Riboflavin metabolism in Bifidobacterium animalis subsp. lactis B420
Subsystem of Path2Models BMID000000142560, a genome-scale metabolic model of Bifidobacterium animalis subsp. lactis B420. It holds 3 reactions and 1 gene.
The model assigns no subsystems; reactions are grouped by the KEGG pathway of their KEGG reaction, so a group may be only a fragment of its pathway. Arrows are two-way because the pipeline did not curate directions.

1. ATP:FMN adenylyltransferase, EC 2.7.7.2
   H(+) + ATP + flavin mononucleotide ⇌ diphosphate(3-) + FAD  (intracellular)
   Genes: W7Y_0419

2. ATP:riboflavin 5'-phosphotransferase, EC 2.7.1.26
   H(+) + flavin mononucleotide + ADP ⇌ riboflavin + ATP  (intracellular)
   Genes: W7Y_0419

3. CTP:riboflavin 5'-phosphotransferase, EC 2.7.1.161
   H(+) + CDP + flavin mononucleotide ⇌ riboflavin + CTP(3-)  (intracellular)
   Genes: W7Y_0419